Transport, mitochondrial in Homo sapiens
Subsystem of human (SysBioChalmers/EnzymeConstrained_humanModels), a genome-scale metabolic model of Homo sapiens. It holds 340 reactions and 91 genes.

1. HMR_0027
   activation-ppara [cytosol] → activation-ppara [mitochondria]
   Genes: (ALAS1) or (CPT1A) or (ACADM) or (HMGCS2) or (ACSL1) or (CPT2)

2. Cholate Coenzyme A Ligase, EC 6.2.1.7
   3alpha,7alpha,12alpha-trihydroxy-5beta-cholestanate [cytosol] ⇌ 3alpha,7alpha,12alpha-trihydroxy-5beta-cholestanate [mitochondria]
   Genes: (SLC27A5) or (SLC27A2)

3. 7Alpha-Hydroxycholest-4-En-3-One 12Alpha-Hydroxylase, EC 1.14.13.95
   25(R)THCA-CoA [cytosol] ⇌ 25(R)THCA-CoA [mitochondria]
   Genes: CYP8B1

4. Cholate Coenzyme A Ligase, EC 6.2.1.7
   cholate [mitochondria] → cholate [cytosol]
   Genes: (SLC27A5) or (SLC27A2)

5. HMR_1679
   5beta-cholestane-3alpha,7alpha-diol [cytosol] ⇌ 5beta-cholestane-3alpha,7alpha-diol [mitochondria]

6. HMR_1694, EC 2.3.1.176, 2.3.1.16
   3alpha,7alpha-dihydroxy-5beta-cholestanate [cytosol] ⇌ 3alpha,7alpha-dihydroxy-5beta-cholestanate [mitochondria]
   Genes: (ACAA1) or (HADHB) or (MYO5B) or (ACAA2)

7. HMR 1744
   5beta-cholestan-3alpha,7alpha,12alpha,24(S)-tetrol [cytosol] → 5beta-cholestan-3alpha,7alpha,12alpha,24(S)-tetrol [mitochondria]

8. HMR 1745
   5beta-cholestan-3alpha,7alpha,24(S)-triol [cytosol] → 5beta-cholestan-3alpha,7alpha,24(S)-triol [mitochondria]

9. HMR 1752
   tetraHCA [mitochondria] → tetraHCA [cytosol]

10. HMR 1753
   3,7,24THCA [mitochondria] → 3,7,24THCA [cytosol]

11. HMR 1764
   27-hydroxycholesterol [cytosol] ⇌ 27-hydroxycholesterol [mitochondria]

12. HMR_1772
   5beta-cholestane-3alpha,7alpha,12alpha,26-tetrol [cytosol] ⇌ 5beta-cholestane-3alpha,7alpha,12alpha,26-tetrol [mitochondria]

13. HMR_1774
   5beta-cholestane-3alpha,7alpha,26-triol [cytosol] → 5beta-cholestane-3alpha,7alpha,26-triol [mitochondria]

14. HMR_4271, EC 1.6.1.1, 1.6.1.2
   H+ [cytosol] + NADH [mitochondria] + NADP+ [mitochondria] → H+ [mitochondria] + NAD+ [mitochondria] + NADPH [mitochondria]
   Genes: NNT

15. HMR_8428
   creatine [cytosol] → creatine [mitochondria]

16. HMR_8430
   creatine-phosphate [mitochondria] → creatine-phosphate [cytosol]

17. HMR_8070
   (S)-3-sulfolactate [mitochondria] → (S)-3-sulfolactate [cytosol]

18. HMR_9015
   SAM [cytosol] → SAM [mitochondria]

19. HMR 9019
   CDP [cytosol] → CDP [mitochondria]

20. HMR_9020
   FAD [cytosol] → FAD [mitochondria]

21. HMR 0166
   pentanoyl-CoA [cytosol] ⇌ pentanoyl-CoA [mitochondria]

22. HMR_0169
   hexanoyl-CoA [cytosol] ⇌ hexanoyl-CoA [mitochondria]

23. HMR 0172
   heptanoyl-CoA [cytosol] ⇌ heptanoyl-CoA [mitochondria]

24. HMR_0175
   octanoyl-CoA [cytosol] ⇌ octanoyl-CoA [mitochondria]

25. HMR 0178
   nonanoyl-CoA [cytosol] ⇌ nonanoyl-CoA [mitochondria]

26. HMR 0182
   decanoyl-CoA [cytosol] ⇌ decanoyl-CoA [mitochondria]

27. HMR 0185
   undecanoyl-CoA [cytosol] ⇌ undecanoyl-CoA [mitochondria]

28. HMR_0446
   glycerol [cytosol] ⇌ glycerol [mitochondria]

29. HMR_0578
   acyl-CoA-CL pool [cytosol] → acyl-CoA-CL pool [mitochondria]

30. HMR 0587
   CL pool [cytosol] ⇌ CL pool [mitochondria]

31. HMR 0962
   5(S)-HPETE [cytosol] ⇌ 5(S)-HPETE [mitochondria]

32. HMR_1145
   5-oxo-6-trans-LTB4 [cytosol] ⇌ 5-oxo-6-trans-LTB4 [mitochondria]

33. HMR_1173
   3-oxo-10(R)-hydroxy-octadeca-(6E,8E,12Z)-trienoate [cytosol] ⇌ 3-oxo-10(R)-hydroxy-octadeca-(6E,8E,12Z)-trienoate [mitochondria]

34. HMR_1187
   5-oxo-(6E)-12-epi-LTB4 [cytosol] ⇌ 5-oxo-(6E)-12-epi-LTB4 [mitochondria]

35. HMR_1215
   3-oxo-10(S)-hydroxy-octadeca-(6E,8E,12Z)-trienoate [cytosol] ⇌ 3-oxo-10(S)-hydroxy-octadeca-(6E,8E,12Z)-trienoate [mitochondria]

36. HMR 1243
   20-COOH-10,11-dihydro-LTB4 [cytosol] ⇌ 20-COOH-10,11-dihydro-LTB4 [mitochondria]

37. HMR_1267
   10,11-dihydro-LTB4-CoA [cytosol] → 10,11-dihydro-LTB4-CoA [mitochondria]

38. HMR 1284
   10,11-dihydro-12-epi-LTB4 [cytosol] ⇌ 10,11-dihydro-12-epi-LTB4 [mitochondria]

39. HMR_1572
   HMG-CoA [cytosol] ⇌ HMG-CoA [mitochondria]

40. HMR_1602
   5beta-cholestan-3alpha,7alpha,12alpha-triol [cytosol] ⇌ 5beta-cholestan-3alpha,7alpha,12alpha-triol [mitochondria]

41. HMR_1915
   cholesterol [cytosol] ⇌ cholesterol [mitochondria]

42. HMR_5046
   cholesterol [lysosome] ⇌ cholesterol [mitochondria]
   Genes: STARD3

43. HMR_1925
   cholesterol-STAR [cytosol] ⇌ cholesterol-STAR [mitochondria]

44. HMR_1930
   isocaproic-aldehyde [mitochondria] → isocaproic-aldehyde [cytosol]

45. HMR_1936
   pregnenolone [cytosol] ⇌ pregnenolone [mitochondria]

46. HMR_1994
   11-deoxycortisol [cytosol] → 11-deoxycortisol [mitochondria]

47. HMR_1997
   cortisol [cytosol] ⇌ cortisol [mitochondria]

48. HMR_2008
   11-deoxycorticosterone [cytosol] → 11-deoxycorticosterone [mitochondria]

49. HMR_2012
   aldosterone [mitochondria] → aldosterone [cytosol]

50. HMR_2065
   estrone-2,3-quinone [cytosol] ⇌ estrone-2,3-quinone [mitochondria]

51. HMR_2080
   estrone-3,4-quinone [cytosol] ⇌ estrone-3,4-quinone [mitochondria]

52. HMR_2094
   17beta-estradiol-3,4-quinone [cytosol] + H+ [cytosol] ⇌ 17beta-estradiol-3,4-quinone [mitochondria] + H+ [mitochondria]

53. HMR_2105
   17beta-estradiol-2,3-quinone [cytosol] ⇌ 17beta-estradiol-2,3-quinone [mitochondria]

54. HMR_2116
   H+ [cytosol] + vitamin D3 [cytosol] ⇌ H+ [mitochondria] + vitamin D3 [mitochondria]
   Genes: (FOSL1) or (FRA1I)

55. HMR 2127
   calcitriol [cytosol] ⇌ calcitriol [mitochondria]

56. HMR_2141, EC 1.14.13.126
   calcitriol + H+ + NADPH + O2 → calcitetrol + H2O + NADP+  (mitochondria)
   Genes: CYP24A1

57. HMR_2590
   L-carnitine [cytosol] → L-carnitine [mitochondria]
   Genes: (SLC25A20) or (SLC22A5)

58. HMR_0158
   butyryl-CoA [mitochondria] + L-carnitine [cytosol] ⇌ butyryl-CoA [cytosol] + L-carnitine [mitochondria]
   Genes: (ELOVL5) or (AGPAT4) or (PNPLA3) or (TAZ) or (LPCAT3) or (LPGAT1) or (MBOAT7) or (ESCO1) or (MBOAT2) or (EGFR) or (OXSM) or (AGPAT3) or (SLC33A1) or (ELOVL6) or (ESCO2) or (LPCAT4) or (HYAL3) or (ELOVL2)

59. HMR_0157
   butyryl-CoA [cytosol] → butyryl-CoA [mitochondria]

60. HMR_3746
   3-methyl-2-oxobutyrate [cytosol] ⇌ 3-methyl-2-oxobutyrate [mitochondria]

61. HMR_3762
   2-methyl-3-oxopropanoate [cytosol] ⇌ 2-methyl-3-oxopropanoate [mitochondria]

62. HMR_3789
   methylmalonate [cytosol] ⇌ methylmalonate [mitochondria]

63. HMR_3818
   L-glutamate 5-semialdehyde [cytosol] ⇌ L-glutamate 5-semialdehyde [mitochondria]

64. HMR_3921
   L-cystathionine [cytosol] ⇌ L-cystathionine [mitochondria]

65. HMR_3946
   H2O2 [cytosol] ⇌ H2O2 [mitochondria]

66. HMR_3950
   5,10-methylene-THF [cytosol] ⇌ 5,10-methylene-THF [mitochondria]

67. HMR_3952
   THF [cytosol] ⇌ THF [mitochondria]

68. HMR_3954
   aminoacetone [mitochondria] → aminoacetone [cytosol]

69. HMR_4205
   H+ [cytosol] + thiamin-PP [cytosol] ⇌ H+ [mitochondria] + thiamin-PP [mitochondria]

70. HMR 4266
   nicotinamide D-ribonucleotide [cytosol] ⇌ nicotinamide D-ribonucleotide [mitochondria]

71. HMR_4367
   3-phospho-D-glycerate [cytosol] ⇌ 3-phospho-D-glycerate [mitochondria]

72. HMR_4684
   H+ [cytosol] + phenylacetaldehyde [cytosol] ⇌ H+ [mitochondria] + phenylacetaldehyde [mitochondria]

73. HMR_4692
   4-aminobutyrate [cytosol] ⇌ 4-aminobutyrate [mitochondria]

74. HMR_4720
   pantetheine [cytosol] ⇌ pantetheine [mitochondria]

75. HMR_4729
   N-pantothenoylcysteine [cytosol] ⇌ N-pantothenoylcysteine [mitochondria]

76. HMR_4738
   2-aminoadipate 6-semialdehyde [cytosol] + L-2-aminoadipate [mitochondria] ⇌ 2-aminoadipate 6-semialdehyde [mitochondria] + L-2-aminoadipate [cytosol]

77. HMR_8022
   AKG [cytosol] + L-2-aminoadipate [mitochondria] ⇌ AKG [mitochondria] + L-2-aminoadipate [cytosol]
   Genes: SLC25A21

78. HMR_4237
   2-oxoadipate [cytosol] + AKG [mitochondria] ⇌ 2-oxoadipate [mitochondria] + AKG [cytosol]
   Genes: SLC25A21

79. HMR_4851
   AKG [cytosol] + succinate [mitochondria] ⇌ AKG [mitochondria] + succinate [cytosol]
   Genes: SLC25A10

80. HMR_4852
   AKG [cytosol] + malate [mitochondria] ⇌ AKG [mitochondria] + malate [cytosol]
   Genes: SLC25A11

81. HMR_6286
   AKG [mitochondria] + citrate [cytosol] + H+ [cytosol] → AKG [cytosol] + citrate [mitochondria] + H+ [mitochondria]
   Genes: SLC25A1

82. HMR_6330
   AKG [cytosol] + Pi [mitochondria] ⇌ AKG [mitochondria] + Pi [cytosol]
   Genes: SLC25A10

83. HMR_6289
   AKG [mitochondria] + H+ [cytosol] + isocitrate [cytosol] → AKG [cytosol] + H+ [mitochondria] + isocitrate [mitochondria]
   Genes: SLC25A1

84. HMR_6391
   AKG [cytosol] + GSH [mitochondria] ⇌ AKG [mitochondria] + GSH [cytosol]
   Genes: SLC25A11

85. HMR_6293
   AKG [mitochondria] + cis-aconitate [cytosol] + H+ [cytosol] → AKG [cytosol] + cis-aconitate [mitochondria] + H+ [mitochondria]
   Genes: SLC25A1

86. HMR_6276
   cis-aconitate [cytosol] + citrate [mitochondria] ⇌ cis-aconitate [mitochondria] + citrate [cytosol]
   Genes: SLC25A1

87. HMR_6277
   cis-aconitate [cytosol] + isocitrate [mitochondria] ⇌ cis-aconitate [mitochondria] + isocitrate [cytosol]
   Genes: SLC25A1

88. HMR_6298
   cis-aconitate [mitochondria] + PEP [cytosol] ⇌ cis-aconitate [cytosol] + PEP [mitochondria]
   Genes: SLC25A1

89. HMR_6294
   cis-aconitate [cytosol] + H+ [cytosol] + succinate [mitochondria] → cis-aconitate [mitochondria] + H+ [mitochondria] + succinate [cytosol]
   Genes: SLC25A1

90. HMR_4854
   fumarate [cytosol] + succinate [mitochondria] ⇌ fumarate [mitochondria] + succinate [cytosol]
   Genes: SLC25A10

91. HMR_3971
   fumarate [mitochondria] + Pi [cytosol] ⇌ fumarate [cytosol] + Pi [mitochondria]
   Genes: SLC25A10

92. HMR_4855
   fumarate [cytosol] + malate [mitochondria] ⇌ fumarate [mitochondria] + malate [cytosol]
   Genes: SLC25A11

93. HMR_6521
   fumarate [cytosol] + thiosulfate [mitochondria] ⇌ fumarate [mitochondria] + thiosulfate [cytosol]
   Genes: SLC25A10

94. HMR_8741
   fumarate [cytosol] + sulfite [mitochondria] ⇌ fumarate [mitochondria] + sulfite [cytosol]
   Genes: SLC25A10

95. HMR_8742
   fumarate [cytosol] + sulfate [mitochondria] ⇌ fumarate [mitochondria] + sulfate [cytosol]
   Genes: SLC25A10

96. HMR_4863
   succinate [cytosol] + sulfate [mitochondria] ⇌ succinate [mitochondria] + sulfate [cytosol]

97. HMR_4862
   Pi [cytosol] + succinate [mitochondria] ⇌ Pi [mitochondria] + succinate [cytosol]
   Genes: SLC25A10

98. HMR_4864
   succinate [cytosol] + sulfite [mitochondria] ⇌ succinate [mitochondria] + sulfite [cytosol]
   Genes: SLC25A10

99. HMR_6287
   citrate [cytosol] + H+ [cytosol] + succinate [mitochondria] → citrate [mitochondria] + H+ [mitochondria] + succinate [cytosol]
   Genes: SLC25A1

100. HMR_4971
   citrate [mitochondria] + PEP [cytosol] ⇌ citrate [cytosol] + PEP [mitochondria]
   Genes: SLC25A1

101. HMR 4964
   citrate [cytosol] + H+ [cytosol] + malate [mitochondria] → citrate [mitochondria] + H+ [mitochondria] + malate [cytosol]
   Genes: SLC25A1

102. HMR_4972
   citrate [cytosol] + isocitrate [mitochondria] ⇌ citrate [mitochondria] + isocitrate [cytosol]
   Genes: SLC25A1

103. Citratetransporter,mitochondrial
   citrate [mitochondria] → citrate [cytosol]

104. HMR_6288
   citrate [cytosol] + H+ [cytosol] + oxalate [mitochondria] → citrate [mitochondria] + H+ [mitochondria] + oxalate [cytosol]
   Genes: SLC25A1

105. HMR_6331
   oxalate [mitochondria] + Pi [cytosol] ⇌ oxalate [cytosol] + Pi [mitochondria]
   Genes: SLC25A10

106. HMR_6290
   H+ [cytosol] + isocitrate [cytosol] + succinate [mitochondria] → H+ [mitochondria] + isocitrate [mitochondria] + succinate [cytosol]
   Genes: SLC25A1

107. HMR_6297
   isocitrate [mitochondria] + PEP [cytosol] ⇌ isocitrate [cytosol] + PEP [mitochondria]
   Genes: SLC25A1

108. HMR_6291
   H+ [cytosol] + isocitrate [cytosol] + malate [mitochondria] → H+ [mitochondria] + isocitrate [mitochondria] + malate [cytosol]
   Genes: SLC25A1

109. HMR_4865
   malate [mitochondria] + Pi [cytosol] ⇌ malate [cytosol] + Pi [mitochondria]
   Genes: SLC25A10

110. HMR_4867
   malate [cytosol] + sulfate [mitochondria] ⇌ malate [mitochondria] + sulfate [cytosol]
   Genes: SLC25A10

111. HMR_3949
   malate [mitochondria] + OAA [cytosol] → malate [cytosol] + OAA [mitochondria]

112. HMR_4868
   malate [cytosol] + sulfite [mitochondria] ⇌ malate [mitochondria] + sulfite [cytosol]
   Genes: SLC25A10

113. HMR_6295
   cis-aconitate [cytosol] + H+ [cytosol] + malate [mitochondria] → cis-aconitate [mitochondria] + H+ [mitochondria] + malate [cytosol]
   Genes: SLC25A1

114. HMR_6522
   malate [cytosol] + thiosulfate [mitochondria] ⇌ malate [mitochondria] + thiosulfate [cytosol]
   Genes: SLC25A10

115. HMR_4184, EC 1.8.2.1
   2 ferricytochrome C [mitochondria] + H2O [cytosol] + sulfite [cytosol] → 2 ferrocytochrome C [mitochondria] + 2 H+ [cytosol] + sulfate [cytosol]

116. HMR_4871
   malonate [cytosol] + sulfate [mitochondria] ⇌ malonate [mitochondria] + sulfate [cytosol]
   Genes: SLC25A10

117. HMR_4870
   malonate [mitochondria] + Pi [cytosol] ⇌ malonate [cytosol] + Pi [mitochondria]
   Genes: SLC25A10

118. HMR_4872
   malonate [cytosol] + sulfite [mitochondria] ⇌ malonate [mitochondria] + sulfite [cytosol]
   Genes: SLC25A10

119. HMR_6292
   H+ [cytosol] + isocitrate [cytosol] + oxalate [mitochondria] → H+ [mitochondria] + isocitrate [mitochondria] + oxalate [cytosol]
   Genes: SLC25A1

120. HMR_6296
   cis-aconitate [cytosol] + H+ [cytosol] + oxalate [mitochondria] → cis-aconitate [mitochondria] + H+ [mitochondria] + oxalate [cytosol]
   Genes: SLC25A1

121. HMR_8771
   ATP [cytosol] + GSH [cytosol] + H2O [cytosol] → ADP [cytosol] + GSH [mitochondria] + Pi [cytosol]

122. HMR_4940
   GSH [cytosol] + Pi [mitochondria] ⇌ GSH [mitochondria] + Pi [cytosol]
   Genes: SLC25A10

123. HMR_4743
   5-aminolevulinate [cytosol] ⇌ 5-aminolevulinate [mitochondria]

124. HMR_4754
   protoporphyrinogen IX [cytosol] → protoporphyrinogen IX [mitochondria]
   Genes: ABCB6

125. HMR 4756
   protoporphyrin [cytosol] ⇌ protoporphyrin [mitochondria]
   Genes: ABCB6

126. HMR_4760
   heme [cytosol] ⇌ heme [mitochondria]
   Genes: ABCB6

127. HMR_4843
   GDP [cytosol] + GTP [mitochondria] ⇌ GDP [mitochondria] + GTP [cytosol]
   Genes: (ALDH3A1) or (ALDH3B2) or (ALDH1A3)

128. HMR_4850
   dUMP [mitochondria] → dUMP [cytosol]

129. HMR_4874
   NH3 [cytosol] ⇌ NH3 [mitochondria]

130. HMR_4888
   H2O [cytosol] ⇌ H2O [mitochondria]
   Genes: AQP8

131. HMR_4898
   O2 [cytosol] ⇌ O2 [mitochondria]

132. HMR_4905
   ATP [cytosol] + Pi [mitochondria] → ATP [mitochondria] + Pi [cytosol]

133. HMR_4914
   CoA [cytosol] ⇌ CoA [mitochondria]
   Genes: SLC25A16

134. HMR_4922
   CO2 [cytosol] ⇌ CO2 [mitochondria]

135. HMR_4944
   formate [cytosol] ⇌ formate [mitochondria]
   Genes: SLC19A1

136. HMR_4951
   urea [cytosol] ⇌ urea [mitochondria]
   Genes: AQP9

137. HMR_4953
   beta-alanine [cytosol] ⇌ beta-alanine [mitochondria]

138. HMR_4959
   putrescine [cytosol] ⇌ putrescine [mitochondria]

139. HMR_4977
   acetoacetate [cytosol] + H+ [cytosol] → acetoacetate [mitochondria] + H+ [mitochondria]
   Genes: SLC16A1

140. HMR_5426
   acetoacetate [cytosol] + pyruvate [mitochondria] ⇌ acetoacetate [mitochondria] + pyruvate [cytosol]

141. HMR_4926
   H+ [cytosol] + pyruvate [cytosol] → H+ [mitochondria] + pyruvate [mitochondria]
   Genes: (MPC1) or (MPC2) or (MPC1L)

142. HMR_4979
   thymine [cytosol] → thymine [mitochondria]

143. HMR_4997
   deoxyguanosine [cytosol] → deoxyguanosine [mitochondria]
   Genes: (SLC29A1) or (SLC29A2)

144. HMR_4998
   dGMP [mitochondria] → dGMP [cytosol]

145. HMR_5006
   folate [cytosol] → folate [mitochondria]

146. HMR_5014
   dihydrothymine [mitochondria] → dihydrothymine [cytosol]

147. HMR_5022
   NH4+ [cytosol] ⇌ NH4+ [mitochondria]
   Genes: (RHAG) or (RHBG) or (RHCG)

148. HMR_5031
   adenosine [cytosol] ⇌ adenosine [mitochondria]
   Genes: SLC29A1

149. HMR_5033
   thymidine [cytosol] ⇌ thymidine [mitochondria]
   Genes: SLC29A1

150. HMR_5036
   guanosine [mitochondria] → guanosine [cytosol]
   Genes: SLC29A1

151. HMR_5043
   H+ [cytosol] + Pi [cytosol] ⇌ H+ [mitochondria] + Pi [mitochondria]
   Genes: SLC25A3

152. HMR_5096
   asparagine [cytosol] → asparagine [mitochondria]

153. HMR_5099
   H+ [cytosol] + tyrosine [cytosol] ⇌ H+ [mitochondria] + tyrosine [mitochondria]

154. HMR_5107
   H+ [cytosol] + isoleucine [cytosol] → H+ [mitochondria] + isoleucine [mitochondria]

155. HMR_5109
   H+ [cytosol] + leucine [cytosol] ⇌ H+ [mitochondria] + leucine [mitochondria]

156. HMR_5112
   methionine [cytosol] → methionine [mitochondria]

157. HMR_5113
   alanine [cytosol] → alanine [mitochondria]
   Genes: TP250

158. HMR_5114
   serine [cytosol] → serine [mitochondria]

159. HMR_5117
   threonine [cytosol] → threonine [mitochondria]

160. HMR_5118
   H+ [cytosol] + valine [cytosol] → H+ [mitochondria] + valine [mitochondria]

161. HMR_5121
   cysteine [cytosol] → cysteine [mitochondria]

162. HMR_5124
   glycine [cytosol] ⇌ glycine [mitochondria]

163. HMR_5222
   mitoApo-[ACP] [cytosol] → mitoApo-[ACP] [mitochondria]

164. HMR_5223
   mitothioredoxin [cytosol] → mitothioredoxin [mitochondria]

165. HMR_5225
   STAR [mitochondria] → STAR [cytosol]

166. HMR_5227
   apocytochrome-C [cytosol] ⇌ apocytochrome-C [mitochondria]

167. HMR_5292
   acetate [cytosol] ⇌ acetate [mitochondria]
   Genes: (SLC16A12) or (SLC16A9) or (SLC16A13)

168. HMR_5304
   dTMP [cytosol] ⇌ dTMP [mitochondria]

169. HMR_5361
   propanoyl-CoA [cytosol] ⇌ propanoyl-CoA [mitochondria]

170. HMR_5411
   H+ [cytosol] + L-lactate [cytosol] ⇌ H+ [mitochondria] + L-lactate [mitochondria]
   Genes: SLC16A1

171. HMR_5420
   Fe2+ [cytosol] → Fe2+ [mitochondria]
   Genes: (SLC25A37) or (SLC25A28)

172. HMR_6328
   ADP [cytosol] + ATP [mitochondria] ⇌ ADP [mitochondria] + ATP [cytosol]
   Genes: (SLC25A5) or (SLC25A4) or (SLC25A6)

173. HMR_6338
   ATP [mitochondria] + dATP [cytosol] → ATP [cytosol] + dATP [mitochondria]
   Genes: SLC25A19

174. HMR_6339
   ATP [mitochondria] + dGTP [cytosol] → ATP [cytosol] + dGTP [mitochondria]
   Genes: SLC25A19

175. HMR_6340
   ATP [mitochondria] + dUTP [cytosol] → ATP [cytosol] + dUTP [mitochondria]
   Genes: SLC25A19

176. HMR_6341
   ADP [mitochondria] + dATP [cytosol] → ADP [cytosol] + dATP [mitochondria]
   Genes: SLC25A19

177. HMR_6342
   ADP [mitochondria] + dGTP [cytosol] → ADP [cytosol] + dGTP [mitochondria]
   Genes: SLC25A19

178. HMR_6343
   ADP [mitochondria] + dUTP [cytosol] → ADP [cytosol] + dUTP [mitochondria]
   Genes: SLC25A19

179. HMR_6389
   Pi [mitochondria] + sn-glycerol-3-phosphate [cytosol] → Pi [cytosol] + sn-glycerol-3-phosphate [mitochondria]
   Genes: SLC37A1

180. HMR 6408
   dihydrolipoamide [cytosol] + H+ [cytosol] ⇌ dihydrolipoamide [mitochondria] + H+ [mitochondria]

181. HMR_6431
   13-carboxy-alpha-tocotrienol [cytosol] → 13-carboxy-alpha-tocotrienol [mitochondria]

182. HMR_6438
   3-carboxy-alpha-chromanol [cytosol] ⇌ 3-carboxy-alpha-chromanol [mitochondria]

183. HMR_6446
   13-carboxy-gamma-tocotrienol [cytosol] → 13-carboxy-gamma-tocotrienol [mitochondria]

184. HMR_6454
   gamma-carboxyethyl-hydroxychroman [mitochondria] → gamma-carboxyethyl-hydroxychroman [cytosol]

185. HMR_6455
   5-carboxy-gamma-chromanol [mitochondria] + H+ [mitochondria] → 5-carboxy-gamma-chromanol [cytosol] + H+ [cytosol]

186. HMR_6469
   13-carboxy-gamma-tocopherol [cytosol] → 13-carboxy-gamma-tocopherol [mitochondria]

187. HMR_6481
   13-carboxy-alpha-tocopherol [cytosol] → 13-carboxy-alpha-tocopherol [mitochondria]

188. HMR_6513
   FAD [mitochondria] + FADH2 [cytosol] ⇌ FAD [cytosol] + FADH2 [mitochondria]

189. HMR_6517
   hydrogen-cyanide [cytosol] ⇌ hydrogen-cyanide [mitochondria]

190. HMR_6618
   H+ [cytosol] + thioredoxin [cytosol] ⇌ H+ [mitochondria] + thioredoxin [mitochondria]

191. HMR_6620
   H+ [cytosol] + oxidized thioredoxin [cytosol] ⇌ H+ [mitochondria] + oxidized thioredoxin [mitochondria]

192. HMR_6781
   4-hydroxyphenylpyruvate [cytosol] + H+ [cytosol] ⇌ 4-hydroxyphenylpyruvate [mitochondria] + H+ [mitochondria]

193. HMR_6890
   4-hydroxybenzoate [cytosol] ⇌ 4-hydroxybenzoate [mitochondria]

194. HMR_6902
   all-trans-decaprenyl-diphosphate [cytosol] ⇌ all-trans-decaprenyl-diphosphate [mitochondria]

195. HMR_7638
   H+ [cytosol] → H+ [mitochondria]
   Genes: (SLC25A14) or (UCP1) or (SLC25A27) or (UCP3) or (UCP2)

196. HMR_7708
   glyoxalate [cytosol] ⇌ glyoxalate [mitochondria]

197. HMR_7719
   uridine [cytosol] ⇌ uridine [mitochondria]
   Genes: SLC29A1

198. HMR_7723
   cytidine [cytosol] ⇌ cytidine [mitochondria]
   Genes: SLC29A1

199. HMR 7757
   H+ [cytosol] + succinyl-CoA [cytosol] ⇌ H+ [mitochondria] + succinyl-CoA [mitochondria]
   Genes: DBI

200. HMR 7758
   choloyl-CoA [cytosol] + H+ [cytosol] ⇌ choloyl-CoA [mitochondria] + H+ [mitochondria]
   Genes: DBI

201. HMR_7760
   dopamine [cytosol] + H+ [cytosol] ⇌ dopamine [mitochondria] + H+ [mitochondria]
   Genes: SLC29A4

202. HMR_7769
   SAH [cytosol] + SAM [mitochondria] ⇌ SAH [mitochondria] + SAM [cytosol]
   Genes: SLC25A26

203. HMR_7833
   ATP [mitochondria] + dTTP [cytosol] → ATP [cytosol] + dTTP [mitochondria]
   Genes: SLC25A19

204. HMR_7834
   ADP [mitochondria] + dTTP [cytosol] → ADP [cytosol] + dTTP [mitochondria]
   Genes: SLC25A19

205. HMR_7845
   ADP [mitochondria] + dCTP [cytosol] → ADP [cytosol] + dCTP [mitochondria]
   Genes: SLC25A19

206. HMR_7846
   ATP [mitochondria] + dCTP [cytosol] → ATP [cytosol] + dCTP [mitochondria]
   Genes: SLC25A19

207. HMR_7897
   ITP [cytosol] ⇌ ITP [mitochondria]

208. HMR_7899
   dITP [cytosol] ⇌ dITP [mitochondria]

209. HMR_7914
   10-formyl-THF-glu(5) [mitochondria] → 10-formyl-THF-glu(5) [cytosol]

210. HMR_7917
   10-formyl-THF-glu(6) [mitochondria] → 10-formyl-THF-glu(6) [cytosol]

211. HMR_7923
   10-formyl-THF-glu(7) [mitochondria] → 10-formyl-THF-glu(7) [cytosol]

212. HMR_7995
   vitamin D2 [cytosol] ⇌ vitamin D2 [mitochondria]

213. HMR_7998
   25-hydroxyvitamin D2 [cytosol] ⇌ 25-hydroxyvitamin D2 [mitochondria]

214. HMR_8000
   (24R)-24,25-dihydroxycalciol [mitochondria] → (24R)-24,25-dihydroxycalciol [cytosol]

215. HMR_8001
   24R,25-dihyoxyvitamin D2 [mitochondria] → 24R,25-dihyoxyvitamin D2 [cytosol]

216. HMR_8009
   calcidiol [cytosol] ⇌ calcidiol [mitochondria]

217. HMR_8089
   L-3-amino-isobutanoate [mitochondria] → L-3-amino-isobutanoate [cytosol]

218. HMR_8093
   2-oxo-3-methylvalerate [cytosol] + H+ [cytosol] → 2-oxo-3-methylvalerate [mitochondria] + H+ [mitochondria]

219. HMR_8099
   4-methyl-2-oxopentanoate [cytosol] + H+ [cytosol] → 4-methyl-2-oxopentanoate [mitochondria] + H+ [mitochondria]

220. HMR_8120
   pentaglutamyl-folate(THF) [mitochondria] → pentaglutamyl-folate(THF) [cytosol]

221. HMR_8122
   hexaglutamyl-folate(DHF) [mitochondria] → hexaglutamyl-folate(DHF) [cytosol]

222. HMR_8124
   hexaglutamyl-folate(THF) [mitochondria] → hexaglutamyl-folate(THF) [cytosol]

223. HMR_8126
   heptaglutamyl-folate(DHF) [mitochondria] → heptaglutamyl-folate(DHF) [cytosol]

224. HMR_8128
   heptaglutamyl-folate(THF) [mitochondria] → heptaglutamyl-folate(THF) [cytosol]

225. HMR_8356
   acetaldehyde [cytosol] ⇌ acetaldehyde [mitochondria]

226. HMR_8365
   acetone [cytosol] + H+ [cytosol] ⇌ acetone [mitochondria] + H+ [mitochondria]
   Genes: SLC16A1

227. HMR_8411
   O2- [cytosol] ⇌ O2- [mitochondria]

228. HMR_8438
   dimethylglycine [cytosol] ⇌ dimethylglycine [mitochondria]

229. HMR_8475
   deoxycytidine [cytosol] ⇌ deoxycytidine [mitochondria]
   Genes: (SLC29A1) or (SLC29A2)

230. HMR 8505
   lactaldehyde [cytosol] ⇌ lactaldehyde [mitochondria]

231. HMR 8510
   (R)-S-lactoylglutathione [cytosol] ⇌ (R)-S-lactoylglutathione [mitochondria]

232. HMR_8513
   D-lactate [cytosol] + H+ [cytosol] ⇌ D-lactate [mitochondria] + H+ [mitochondria]
   Genes: SLC16A1

233. HMR_8528
   PE-LD pool [cytosol] ⇌ PE-LD pool [mitochondria]

234. HMR_8532
   formaldehyde [cytosol] ⇌ formaldehyde [mitochondria]

235. HMR_8562
   indole-3-acetaldehyde [cytosol] ⇌ indole-3-acetaldehyde [mitochondria]

236. HMR_8614
   cob(II)alamin [cytosol] → cob(II)alamin [mitochondria]

237. HMR_8627
   N-acetyl-L-aspartate [mitochondria] → N-acetyl-L-aspartate [cytosol]

238. HMR_8655
   calcitroic acid [mitochondria] → calcitroic acid [cytosol]

239. HMR_8657
   choline [cytosol] ⇌ choline [mitochondria]

240. HMR_8680
   corticosterone [cytosol] ⇌ corticosterone [mitochondria]

241. HMR_8731
   sarcosine [cytosol] ⇌ sarcosine [mitochondria]

242. HMR 8776
   hydroxypyruvate [cytosol] ⇌ hydroxypyruvate [mitochondria]

243. HMR_8785
   imidazole-4-acetaldehyde [cytosol] ⇌ imidazole-4-acetaldehyde [mitochondria]

244. HMR_8848
   thiocyanate [mitochondria] → thiocyanate [cytosol]

245. HMR_8890
   betaine [cytosol] ⇌ betaine [mitochondria]

246. HMR_8891
   sn-glycerol-3-phosphate [cytosol] → sn-glycerol-3-phosphate [mitochondria]

247. HMR_8910
   inosine [cytosol] ⇌ inosine [mitochondria]
   Genes: SLC29A1

248. HMR 9174
   itaconate [cytosol] ⇌ itaconate [mitochondria]

249. HMR_9194
   agmatine [cytosol] ⇌ agmatine [mitochondria]

250. HMR_9675
   glycolate [mitochondria] ⇌ glycolate [cytosol]

251. HMR_9676
   indoleacetate [mitochondria] ⇌ indoleacetate [cytosol]

252. HMR_9677
   L-1-pyrroline-3-hydroxy-5-carboxylate [mitochondria] ⇌ L-1-pyrroline-3-hydroxy-5-carboxylate [cytosol]

253. HMR_3825
   aspartate [mitochondria] + glutamate [cytosol] + H+ [cytosol] → aspartate [cytosol] + glutamate [mitochondria] + H+ [mitochondria]
   Genes: (SLC25A13) or (SLC25A12)

254. HMR_3863
   3-sulfinoalanine [cytosol] + aspartate [mitochondria] ⇌ 3-sulfinoalanine [mitochondria] + aspartate [cytosol]
   Genes: (SLC25A13) or (SLC25A12)

255. HMR 3864
   3-sulfinoalanine [mitochondria] + glutamate [cytosol] + H+ [cytosol] → 3-sulfinoalanine [cytosol] + glutamate [mitochondria] + H+ [mitochondria]
   Genes: (SLC25A13) or (SLC25A12)

256. HMR_4963
   glutamate [mitochondria] + proline [cytosol] → glutamate [cytosol] + proline [mitochondria]

257. HMR_5122
   glutamate [cytosol] + H+ [cytosol] → glutamate [mitochondria] + H+ [mitochondria]
   Genes: (SLC25A22) or (SLC25A18)

258. HMR_5126
   H+ [cytosol] + proline [mitochondria] → H+ [mitochondria] + proline [cytosol]

259. HMR_5125
   H+ [cytosol] + proline [cytosol] → H+ [mitochondria] + proline [mitochondria]

260. HMR_5015
   (R)-3-hydroxybutanoate [mitochondria] + H+ [cytosol] → (R)-3-hydroxybutanoate [cytosol] + H+ [mitochondria]

261. HMR_5016
   (R)-3-hydroxybutanoate [cytosol] + H+ [cytosol] → (R)-3-hydroxybutanoate [mitochondria] + H+ [mitochondria]
   Genes: SLC16A1

262. HMR_5101
   glutamine [cytosol] + H+ [cytosol] → glutamine [mitochondria] + H+ [mitochondria]

263. HMR_5102
   glutamine [mitochondria] + H+ [cytosol] → glutamine [cytosol] + H+ [mitochondria]

264. HMR_5105
   H+ [cytosol] + ornithine [mitochondria] → H+ [mitochondria] + ornithine [cytosol]
   Genes: (SLC25A15) or (SLC25A2)

265. HMR_6301
   H+ [cytosol] + lysine [mitochondria] + ornithine [cytosol] → H+ [mitochondria] + lysine [cytosol] + ornithine [mitochondria]
   Genes: (SLC25A15) or (SLC25A2)

266. HMR_6300
   arginine [mitochondria] + H+ [cytosol] + lysine [cytosol] → arginine [cytosol] + H+ [mitochondria] + lysine [mitochondria]
   Genes: SLC25A2

267. HMR_6299
   arginine [cytosol] + H+ [cytosol] + lysine [mitochondria] → arginine [mitochondria] + H+ [mitochondria] + lysine [cytosol]
   Genes: SLC25A2

268. HMR_6307
   arginine [mitochondria] + H+ [cytosol] + ornithine [cytosol] → arginine [cytosol] + H+ [mitochondria] + ornithine [mitochondria]
   Genes: (SLC25A15) or (SLC25A2)

269. HMR_6308
   arginine [cytosol] + H+ [cytosol] + ornithine [mitochondria] → arginine [mitochondria] + H+ [mitochondria] + ornithine [cytosol]
   Genes: (SLC25A15) or (SLC25A2)

270. HMR_6309
   arginine [mitochondria] + H+ [cytosol] + histidine [cytosol] → arginine [cytosol] + H+ [mitochondria] + histidine [mitochondria]
   Genes: SLC25A2

271. HMR_6310
   arginine [cytosol] + H+ [cytosol] + histidine [mitochondria] → arginine [mitochondria] + H+ [mitochondria] + histidine [cytosol]
   Genes: SLC25A2

272. HMR_6311
   arginine [mitochondria] + citrulline [cytosol] + H+ [cytosol] → arginine [cytosol] + citrulline [mitochondria] + H+ [mitochondria]
   Genes: SLC25A2

273. HMR_6312
   arginine [cytosol] + citrulline [mitochondria] + H+ [cytosol] → arginine [mitochondria] + citrulline [cytosol] + H+ [mitochondria]
   Genes: SLC25A2

274. HMR_6324
   arginine [mitochondria] + H+ [cytosol] → arginine [cytosol] + H+ [mitochondria]
   Genes: (SLC25A15) or (SLC25A2)

275. HMR_6323
   arginine [cytosol] + H+ [cytosol] → arginine [mitochondria] + H+ [mitochondria]
   Genes: (SLC25A15) or (SLC25A2)

276. HMR_6305
   citrulline [cytosol] + H+ [cytosol] + lysine [mitochondria] → citrulline [mitochondria] + H+ [mitochondria] + lysine [cytosol]
   Genes: SLC25A2

277. HMR_6306
   citrulline [mitochondria] + H+ [cytosol] + lysine [cytosol] → citrulline [cytosol] + H+ [mitochondria] + lysine [mitochondria]
   Genes: SLC25A2

278. HMR_6315
   citrulline [cytosol] + H+ [cytosol] + histidine [mitochondria] → citrulline [mitochondria] + H+ [mitochondria] + histidine [cytosol]

279. HMR_6316
   citrulline [mitochondria] + H+ [cytosol] + histidine [cytosol] → citrulline [cytosol] + H+ [mitochondria] + histidine [mitochondria]
   Genes: SLC25A2

280. HMR_6318
   citrulline [cytosol] + H+ [cytosol] + ornithine [mitochondria] → citrulline [mitochondria] + H+ [mitochondria] + ornithine [cytosol]
   Genes: (SLC25A15) or (SLC25A2)

281. HMR_6317
   citrulline [mitochondria] + H+ [cytosol] + ornithine [cytosol] → citrulline [cytosol] + H+ [mitochondria] + ornithine [mitochondria]
   Genes: (SLC25A15) or (SLC25A2)

282. HMR_6302
   H+ [cytosol] + lysine [cytosol] + ornithine [mitochondria] → H+ [mitochondria] + lysine [mitochondria] + ornithine [cytosol]
   Genes: (SLC25A15) or (SLC25A2)

283. HMR_6303
   H+ [cytosol] + histidine [cytosol] + lysine [mitochondria] → H+ [mitochondria] + histidine [mitochondria] + lysine [cytosol]
   Genes: SLC25A2

284. HMR_6304
   H+ [cytosol] + histidine [mitochondria] + lysine [cytosol] → H+ [mitochondria] + histidine [cytosol] + lysine [mitochondria]
   Genes: SLC25A2

285. HMR_6313
   H+ [cytosol] + histidine [cytosol] + ornithine [mitochondria] → H+ [mitochondria] + histidine [mitochondria] + ornithine [cytosol]
   Genes: (SLC25A15) or (SLC25A2)

286. HMR_6314
   H+ [cytosol] + histidine [mitochondria] + ornithine [cytosol] → H+ [mitochondria] + histidine [cytosol] + ornithine [mitochondria]
   Genes: (SLC25A15) or (SLC25A2)

287. HMR_6325
   H+ [cytosol] + histidine [cytosol] → H+ [mitochondria] + histidine [mitochondria]

288. HMR_6326
   H+ [cytosol] + histidine [mitochondria] → H+ [mitochondria] + histidine [cytosol]
   Genes: SLC25A2

289. HMR_6321
   H+ [cytosol] + lysine [mitochondria] → H+ [mitochondria] + lysine [cytosol]
   Genes: (SLC25A15) or (SLC25A2)

290. HMR_6327
   citrulline [mitochondria] + H+ [cytosol] → citrulline [cytosol] + H+ [mitochondria]
   Genes: (SLC25A15) or (SLC25A2)

291. HMR_5115
   H+ [cytosol] + phenylalanine [cytosol] → H+ [mitochondria] + phenylalanine [mitochondria]

292. HMR_5116
   H+ [cytosol] + phenylalanine [mitochondria] → H+ [mitochondria] + phenylalanine [cytosol]

293. HMR_5348
   2-oxobutyrate [cytosol] + H+ [cytosol] → 2-oxobutyrate [mitochondria] + H+ [mitochondria]
   Genes: (SLC16A8) or (SLC16A6) or (SLC16A7) or (SLC16A3) or (SLC16A1) or (SLC16A4) or (SLC16A5)

294. HMR_5349
   2-oxobutyrate [mitochondria] + H+ [cytosol] → 2-oxobutyrate [cytosol] + H+ [mitochondria]
   Genes: (SLC16A8) or (SLC16A6) or (SLC16A7) or (SLC16A3) or (SLC16A1) or (SLC16A4) or (SLC16A5)

295. HMR_6332
   ATP [mitochondria] + dADP [cytosol] → ATP [cytosol] + dADP [mitochondria]
   Genes: SLC25A19

296. HMR_7804
   dADP [mitochondria] + dCDP [cytosol] ⇌ dADP [cytosol] + dCDP [mitochondria]
   Genes: SLC25A19

297. HMR_6335
   ADP [mitochondria] + dADP [cytosol] → ADP [cytosol] + dADP [mitochondria]
   Genes: SLC25A19

298. HMR_7806
   dADP [mitochondria] + dGDP [cytosol] ⇌ dADP [cytosol] + dGDP [mitochondria]
   Genes: SLC25A19

299. HMR_7812
   dADP [cytosol] + dUDP [mitochondria] ⇌ dADP [mitochondria] + dUDP [cytosol]
   Genes: SLC25A19

300. HMR_7820
   dADP [cytosol] + dTDP [mitochondria] ⇌ dADP [mitochondria] + dTDP [cytosol]
   Genes: SLC25A19

301. HMR_7831
   dADP [mitochondria] + dUTP [cytosol] → dADP [cytosol] + dUTP [mitochondria]
   Genes: SLC25A19

302. HMR_7838
   dADP [mitochondria] + dTTP [cytosol] → dADP [cytosol] + dTTP [mitochondria]
   Genes: SLC25A19

303. HMR_7844
   dADP [mitochondria] + dCTP [cytosol] → dADP [cytosol] + dCTP [mitochondria]
   Genes: SLC25A19

304. HMR_7847
   dADP [mitochondria] + dGTP [cytosol] → dADP [cytosol] + dGTP [mitochondria]
   Genes: SLC25A19

305. HMR_7854
   dADP [mitochondria] + dATP [cytosol] → dADP [cytosol] + dATP [mitochondria]
   Genes: SLC25A19

306. HMR_7808
   dTDP [cytosol] + dUDP [mitochondria] ⇌ dTDP [mitochondria] + dUDP [cytosol]
   Genes: SLC25A19

307. HMR_7818
   dGDP [cytosol] + dTDP [mitochondria] ⇌ dGDP [mitochondria] + dTDP [cytosol]
   Genes: SLC25A19

308. HMR_7810
   dGDP [cytosol] + dUDP [mitochondria] ⇌ dGDP [mitochondria] + dUDP [cytosol]
   Genes: SLC25A19

309. HMR_7824
   dCDP [mitochondria] + dGDP [cytosol] ⇌ dCDP [cytosol] + dGDP [mitochondria]
   Genes: SLC25A19

310. HMR_7814
   dCDP [cytosol] + dUDP [mitochondria] ⇌ dCDP [mitochondria] + dUDP [cytosol]
   Genes: SLC25A19

311. HMR_7822
   dCDP [cytosol] + dTDP [mitochondria] ⇌ dCDP [mitochondria] + dTDP [cytosol]
   Genes: SLC25A19

312. HMR_7830
   dATP [cytosol] + dCDP [mitochondria] → dATP [mitochondria] + dCDP [cytosol]
   Genes: SLC25A19

313. HMR_7825
   ADP [mitochondria] + dCDP [cytosol] → ADP [cytosol] + dCDP [mitochondria]
   Genes: SLC25A19

314. HMR_7832
   dCDP [mitochondria] + dUTP [cytosol] → dCDP [cytosol] + dUTP [mitochondria]
   Genes: SLC25A19

315. HMR_7826
   ATP [mitochondria] + dCDP [cytosol] → ATP [cytosol] + dCDP [mitochondria]
   Genes: SLC25A19

316. HMR_7840
   dCDP [mitochondria] + dTTP [cytosol] → dCDP [cytosol] + dTTP [mitochondria]
   Genes: SLC25A19

317. HMR_7841
   dCDP [mitochondria] + dCTP [cytosol] → dCDP [cytosol] + dCTP [mitochondria]
   Genes: SLC25A19

318. HMR_7852
   dCDP [mitochondria] + dGTP [cytosol] → dCDP [cytosol] + dGTP [mitochondria]
   Genes: SLC25A19

319. HMR_7815
   ATP [mitochondria] + dTDP [cytosol] → ATP [cytosol] + dTDP [mitochondria]
   Genes: SLC25A19

320. HMR_7827
   dTDP [mitochondria] + dUTP [cytosol] → dTDP [cytosol] + dUTP [mitochondria]
   Genes: SLC25A19

321. HMR_7816
   ADP [mitochondria] + dTDP [cytosol] → ADP [cytosol] + dTDP [mitochondria]
   Genes: SLC25A19

322. HMR_7836
   dTDP [mitochondria] + dTTP [cytosol] → dTDP [cytosol] + dTTP [mitochondria]
   Genes: SLC25A19

323. HMR_7848
   dATP [cytosol] + dTDP [mitochondria] → dATP [mitochondria] + dTDP [cytosol]
   Genes: SLC25A19

324. HMR_7850
   dGTP [cytosol] + dTDP [mitochondria] → dGTP [mitochondria] + dTDP [cytosol]
   Genes: SLC25A19

325. HMR_6334
   ATP [mitochondria] + dUDP [cytosol] → ATP [cytosol] + dUDP [mitochondria]
   Genes: SLC25A19

326. HMR_7828
   dUDP [mitochondria] + dUTP [cytosol] → dUDP [cytosol] + dUTP [mitochondria]
   Genes: SLC25A19

327. HMR_6337
   ADP [mitochondria] + dUDP [cytosol] → ADP [cytosol] + dUDP [mitochondria]
   Genes: SLC25A19

328. HMR_7835
   dTTP [cytosol] + dUDP [mitochondria] → dTTP [mitochondria] + dUDP [cytosol]
   Genes: SLC25A19

329. HMR_7839
   dATP [cytosol] + dUDP [mitochondria] → dATP [mitochondria] + dUDP [cytosol]
   Genes: SLC25A19

330. HMR_7842
   dCTP [cytosol] + dUDP [mitochondria] → dCTP [mitochondria] + dUDP [cytosol]
   Genes: SLC25A19

331. HMR_7849
   dGTP [cytosol] + dUDP [mitochondria] → dGTP [mitochondria] + dUDP [cytosol]
   Genes: SLC25A19

332. HMR_7829
   dGDP [mitochondria] + dUTP [cytosol] → dGDP [cytosol] + dUTP [mitochondria]
   Genes: SLC25A19

333. HMR_6333
   ATP [mitochondria] + dGDP [cytosol] → ATP [cytosol] + dGDP [mitochondria]
   Genes: SLC25A19

334. HMR_7837
   dGDP [mitochondria] + dTTP [cytosol] → dGDP [cytosol] + dTTP [mitochondria]
   Genes: SLC25A19

335. HMR_6336
   ADP [mitochondria] + dGDP [cytosol] → ADP [cytosol] + dGDP [mitochondria]
   Genes: SLC25A19

336. HMR_7843
   dCTP [cytosol] + dGDP [mitochondria] → dCTP [mitochondria] + dGDP [cytosol]
   Genes: SLC25A19

337. HMR_7851
   dGDP [mitochondria] + dGTP [cytosol] → dGDP [cytosol] + dGTP [mitochondria]
   Genes: SLC25A19

338. HMR_7853
   dATP [cytosol] + dGDP [mitochondria] → dATP [mitochondria] + dGDP [cytosol]
   Genes: SLC25A19

339. HMR_8745
   hydroxide [cytosol] + thiamin-P [mitochondria] ⇌ hydroxide [mitochondria] + thiamin-P [cytosol]

340. HMR_8747
   2 hydroxide [mitochondria] + thiamin-PP [cytosol] → 2 hydroxide [cytosol] + thiamin-PP [mitochondria]

Genes: ALAS1, CPT1A, ACADM, HMGCS2, ACSL1, CPT2, SLC27A5, SLC27A2, CYP8B1, ACAA1, HADHB, MYO5B, ACAA2, NNT, SLC25A21, ELOVL5, AGPAT4, PNPLA3, TAZ, LPCAT3, LPGAT1, MBOAT7, ESCO1, MBOAT2, EGFR, OXSM, AGPAT3, SLC33A1, ELOVL6, ESCO2, LPCAT4, HYAL3, ELOVL2, FOSL1, FRA1I, CYP24A1, SLC25A20, SLC22A5, SLC25A13, SLC25A12, SLC25A10, ABCB6, ALDH3A1, ALDH3B2, ALDH1A3, SLC25A11, AQP8, SLC25A16, MPC1, MPC2, MPC1L, SLC19A1, AQP9, SLC25A1, SLC16A1, SLC29A1, SLC29A2, RHAG, RHBG, RHCG, SLC25A3, STARD3, SLC25A15, SLC25A2, TP250, SLC25A22, SLC25A18, SLC16A12, SLC16A9, SLC16A13, SLC16A8, SLC16A6, SLC16A7, SLC16A3, SLC16A4, SLC16A5, SLC25A37, SLC25A28, SLC25A5, SLC25A4, SLC25A6, SLC25A19, SLC37A1, SLC25A14, UCP1, SLC25A27, UCP3, UCP2, DBI, SLC29A4, SLC25A26